AGORA2 Escherichia coli DEC7B: Unassigned
Organism: Escherichia coli DEC7B
5 reactions and 8 genes.

1. Propanoate:CoA ligase (AMP-forming) irreversible (r0318i)
   ATP + H+ + Propionate -> Propinol adenylate + Diphosphate  (cytosol)
   Genes: ECDEC7B_RS03565 or WP_000078194.1

2. Propinol Adenylate:Coa Ligase (AMP-Forming) Ec:6.2.1.17 Ec:6.2.1.1 (r0220)
   Propinol adenylate + CoA <-> AMP + H+ + Propanoyl-CoA  (cytosol)
   Genes: WP_000078194.1 or ECDEC7B_RS03565
   MetaNetX MNXR5630

3. ATP:(R)-Glycerate 3-Phosphotransferase Ec:2.7.1.31 (r0339)
   ATP + D-glycerate -> 3-Phospho-D-glycerate + ADP + H+  (cytosol)
   Genes: (WP_000706344.1 or ECDEC7B_RS20920) or (WP_000789751.1 or ECDEC7B_RS15510 or ECDEC7B_RS11620)
   MetaNetX MNXR2756

4. Isocitrate:NADP+ Oxidoreductase (Decarboxylating) Ec:1.1.1.42 (r0422)
   Isocitrate + NADP+ <-> oxalatosuccinate(3-) + H+ + NADPH  (cytosol)
   Genes: ECDEC7B_RS17775
   KEGG R01899; MetaNetX MNXR105340

5. Oxalosuccinate:NADP+ Oxidoreductase (Decarboxylating) Ec:1.1.1.42 (r0082)
   oxalatosuccinate(3-) + H+ -> 2-Oxoglutarate + CO2  (cytosol)
   Genes: ECDEC7B_RS17775
   KEGG R00268; MetaNetX MNXR105305

Genes: ECDEC7B_RS17775, WP_000078194.1, ECDEC7B_RS03565, WP_000706344.1, ECDEC7B_RS20920, WP_000789751.1, ECDEC7B_RS15510, ECDEC7B_RS11620